One subsystem of BPE_RA2 (Devlin-Moyer/macaw), a genome-scale metabolic model of an organism or community that the file does not name: 15 reactions and 19 genes.

1. N-Formyl-L-glutamate amidohydrolase, EC 3.5.1.68
   H2O + N-Formyl-L-glutamate <=> L-Glutamate + Formate  (system)
   Genes: BP2725 or BP2896

2. 5-Amino-2-oxopentanoate:2-oxoglutarate aminotransferase, EC 2.6.1.9
   2-Oxoglutarate + L-Histidinol phosphate <=> L-Glutamate + 3-(Imidazol-4-yl)-2-oxopropyl phosphate  (system)
   Genes: BP2194 or BP3769

3. Imidazole-glycerol-3-phosphate synthase, EC 2.4.2.-, 4.1.3.-
   L-Glutamine + N-(5'-Phospho-D-1'-ribulosylformimino)-5-amino-1-(5''-phospho-D-ribosyl)-4-imidazolecarboxamide <=> L-Glutamate + D-erythro-1-(Imidazol-4-yl)glycerol 3-phosphate + 1-(5'-Phosphoribosyl)-5-amino-4-imidazolecarboxamide  (system)
   Genes: BP3773 or BP3771

4. D-erythro-1-(Imidazol-4-yl)glycerol 3-phosphate hydro-lyase, EC 4.2.1.19
   D-erythro-1-(Imidazol-4-yl)glycerol 3-phosphate <=> H2O + 3-(Imidazol-4-yl)-2-oxopropyl phosphate  (system)
   Genes: BP3770

5. 1-(5-phospho-D-ribosyl)-ATP:diphosphate phospho-alpha-D-ribosyl-transferase, EC 2.4.2.17
   Diphosphate + 1-(5-Phospho-D-ribosyl)-ATP <=> ATP + 5-Phospho-alpha-D-ribose 1-diphosphate  (system)
   Genes: BP3767 or BP2189

6. L-histidinol-phosphate phosphohydrolase, EC 3.1.3.15
   H2O + L-Histidinol phosphate <=> Orthophosphate + L-Histidinol  (system)
   Genes: BP3770

7. L-Histidinol:NAD+ oxidoreductase, EC 1.1.1.23
   NAD+ + L-Histidinol <=> NADH + H+ + L-Histidinal  (system)
   Genes: BP3768

8. L-histidinal:NAD+ oxidoreductase, EC 1.1.1.23
   H2O + NAD+ + L-Histidinal <=> NADH + H+ + L-Histidine  (system)
   Genes: BP3768

9. S-adenosyl-L-methionine:L-histidine Nalpha-methyltransferase, EC 2.1.1.44
   3 S-Adenosyl-L-methionine + H+ + L-Histidine => 3 S-Adenosyl-L-homocysteine + Hercynine  (system)
   Genes: BP3515

10. 1-(5-phospho-D-ribosyl)-AMP 1,6-hydrolase, EC 3.5.4.19
   H2O + Phosphoribosyl-AMP <=> 5-(5-Phospho-D-ribosylaminoformimino)-1-(5-phosphoribosyl)-imidazole-4-carboxamide  (system)
   Genes: BP3774

11. N-(5'-phospho-D-ribosylformimino)-5-amino-1- (5''-phospho-D-ribosyl)-4-imidazolecarboxamide ketol-isomerase;, EC 5.3.1.16
   5-(5-Phospho-D-ribosylaminoformimino)-1-(5-phosphoribosyl)-imidazole-4-carboxamide <=> N-(5'-Phospho-D-1'-ribulosylformimino)-5-amino-1-(5''-phospho-D-ribosyl)-4-imidazolecarboxamide  (system)
   Genes: BP3772

12. Imidazole acetaldehyde:NAD+ oxidoreductase, EC 1.2.1.3
   H2O + NAD+ + Imidazole-4-acetaldehyde => NADH + H+ + Imidazole-4-acetate  (system)
   Genes: BP0465 or BP0207 or BP0919

13. N-methylhistamine:oxygen oxidoreductase (deaminating), EC 1.4.3.4, 1.4.3.22
   H2O + Oxygen + N-Methylhistamine => Ammonia + Hydrogen peroxide + Methylimidazole acetaldehyde  (system)
   Genes: BP2602

14. dihydrourocanate:acceptor oxidoreductase, EC 1.3.99.33
   Reduced acceptor + Urocanate => Acceptor + Dihydrourocanate  (system)
   Genes: BP2648

15. PLP-mediated C-S lyase, EC 4.4.1.-
   S-(Hercyn-2-yl)-L-cysteine S-oxide <=> Ammonia + Pyruvate + Ergothioneine  (system)
   Genes: BP1842

Genes: BP2725, BP2896, BP3767, BP2189, BP3768, BP3515, BP3770, BP2194, BP3769, BP3774, BP0465, BP0207, BP0919, BP3773, BP3771, BP3772, BP2602, BP2648, BP1842

Subsystem: Histidine metabolism